Reactions with no subsystem in Phocaeicola plebeius DSM 17135 (part 11 of 12)
Subsystem of communityA_484018_6_modelXA_1235835_3_model (LuisSoares/MMinte), a genome-scale metabolic model of Phocaeicola plebeius DSM 17135. It holds 2057 reactions and 1310 genes.

1868. 2 5 Diaminohexanoate NAD oxidoreductase deaminating
   H2O + NAD + 2 5 Diaminohexanoate <-> NADH + NH3 + H + 2 Amino 5 oxohexanoate  (cytosol_0)
   Genes: RefSeq_._1235835_._3_._ASTA01000100_._CDS_._3488_._4477_._fwd

1869. GTP 7 8 8 9 dihydrolase
   H2O + GTP -> Formate + H + 7 8 Dihydroneopterin 3 triphosphate  (cytosol_0)
   Genes: (fig|1235835.3.peg.561) or RefSeq.1235835.3.ASTA01000014.CDS.61832.63523.fwd

1870. Choline sulfate sulfohydrolase
   H2O + Choline sulfate -> Sulfate + H + Choline  (cytosol_0)
   Genes: fig|1235835.3.peg.2101

1871. R08558
   NADP + Choline <-> NADPH + H + Betaine aldehyde  (cytosol_0)
   Genes: (fig|1235835.3.peg.2758) or (fig|1235835.3.peg.213)

1872. R08557
   NAD + Choline <-> NADH + H + Betaine aldehyde  (cytosol_0)
   Genes: (fig|1235835.3.peg.2758) or (fig|1235835.3.peg.213)

1873. R05649
   H2O + NAD + 1 Hydroxy 2 naphthaldehyde <-> NADH + 2 H + 1 Hydroxy 2 naphthoate  (cytosol_0)
   Genes: (fig|1235835.3.peg.1657) or RefSeq.1235835.3.ASTA01000031.CDS.268781.269860.rev

1874. R04175
   2 Oxo 6 aminocaproate -> H2O + H + delta1 Piperideine 2 carboxylate  (cytosol_0)
   Genes: unknown gene

1875. RXN0 6979c
   H2O + Ala Leu -> L Alanine + L Leucine  (cytosol_0)
   Genes: (fig|1235835.3.peg.3144) or (fig|1235835.3.peg.751)

1876. ATP L homoserine O phosphotransferase
   ATP + L Homoserine <-> ADP + H + O Phospho L homoserine  (cytosol_0)
   Genes: (fig|1235835.3.peg.29) or RefSeq.1235835.3.ASTA01000001.CDS.26640.27542.fwd

1877. O phospho L homoserine phosphate lyase adding waterL threonine forming
   H2O + O Phospho L homoserine -> Phosphate + L Threonine  (cytosol_0)
   Genes: (fig|1235835.3.peg.1803) or RefSeq.1235835.3.ASTA01000036.CDS.21819.23309.rev

1878. trans 3 Chloro 2 propene 1 ol NAD oxidoreductase
   NAD + trans 3 Chloro 2 propene 1 ol <-> NADH + H + 3 Chloroallyl aldehyde  (cytosol_0)
   Genes: (fig|1235835.3.peg.2758) or (fig|1235835.3.peg.213)

1879. D Galacturonate aldose ketose isomerase
   D Galacturonate <-> D Tagaturonate  (cytosol_0)
   Genes: ((fig|1235835.3.peg.1867) or (fig|1235835.3.peg.3067)) or RefSeq.1235835.3.ASTA01000004.CDS.76646.77371.fwd

1880. D Altronate NAD 3 oxidoreductase
   NAD + D Altronate <-> NADH + H + D Tagaturonate  (cytosol_0)
   Genes: fig|1235835.3.peg.3070

1881. Secondary
   NAD + Secondary alcohol <-> NADH + H + Ketone  (cytosol_0)
   Genes: (fig|1235835.3.peg.2758) or (fig|1235835.3.peg.213)

1882. FACOAL170anteiso
   ATP + CoA + fa12 -> PPi + AMP + fa12coa  (cytosol_0)
   Genes: fig|1235835.3.peg.842

1883. cis 3 chloro 2 propene 1 ol NAD oxidoreductase
   NAD + cis 3 Chloro 2 propene 1 ol <-> NADH + H + cis 3 Chloroallyl aldehyde  (cytosol_0)
   Genes: (fig|1235835.3.peg.2758) or (fig|1235835.3.peg.213)

1884. 2 Hydroxy 6 oxonona 2 4 diene 1 9 dioate succinylhydrolase
   H2O + 2 Hydroxy 6 oxonona 2 4 diene 1 9 dioate -> Succinate + H + Oxopent 4 enoate  (cytosol_0)
   Genes: fig|1235835.3.peg.3345

1885. ammonia NAD oxidoreductase
   H2O + NAD + NH3 <-> NADH + 2 H + Hydroxylamine  (cytosol_0)
   Genes: RefSeq.1235835.3.ASTA01000011.CDS.10992.12593.rev or (fig|1235835.3.peg.462)

1886. Butyryl acyl carrier protein malonyl CoA C acyltransferasedecarboxylating oxoacyl and enoyl reducing
   NADH + 2 H + But 2 enoyl acyl carrier protein -> NAD + Butyryl ACP  (cytosol_0)
   Genes: RefSeq_._1235835_._3_._ASTA01000031_._CDS_._61783_._62967_._rev

1887. D Glucarate hydro lyase
   D Glucarate -> H2O + 5 Dehydro 4 deoxy D glucarate  (cytosol_0)
   Genes: RefSeq.1235835.3.ASTA01000065.CDS.8785.10113.fwd or (fig|1235835.3.peg.2431)

1888. Protein biosynthesis
   -> Protein biosynthesis  (cytosol_0)
   Genes: (fig|1235835.3.peg.2789) and (fig|1235835.3.peg.3138) and (fig|1235835.3.peg.3139) and (fig|1235835.3.peg.3134) and (fig|1235835.3.peg.3124) and (fig|1235835.3.peg.1443) and (fig|1235835.3.peg.1556) and (fig|1235835.3.peg.3136) and (fig|1235835.3.peg.3126) and (fig|1235835.3.peg.3125) and (fig|1235835.3.peg.824) and ((fig|1235835.3.peg.1639) or RefSeq.1235835.3.ASTA01000031.CDS.248834.250228.fwd) and (fig|1235835.3.peg.1999) and (fig|1235835.3.peg.2766) and (fig|1235835.3.peg.873) and (fig|1235835.3.peg.2365) and (fig|1235835.3.peg.736) and (fig|1235835.3.peg.3130) and (fig|1235835.3.peg.1613) and (fig|1235835.3.peg.769) and (fig|1235835.3.peg.747) and (fig|1235835.3.peg.3149) and (fig|1235835.3.peg.874) and unknown gene and (fig|1235835.3.peg.1586) and (RefSeq.1235835.3.ASTA01000031.CDS.222990.224372.fwd or (fig|1235835.3.peg.1616)) and (fig|1235835.3.peg.3141) and ((fig|1235835.3.peg.1185) or RefSeq.1235835.3.ASTA01000020.CDS.38143.39063.fwd) and (fig|1235835.3.peg.3213) and (fig|1235835.3.peg.3215) and (fig|1235835.3.peg.3127) and (fig|1235835.3.peg.3084) and (fig|1235835.3.peg.3216) and (fig|1235835.3.peg.3118) and (fig|1235835.3.peg.1828) and (fig|1235835.3.peg.1597) and (fig|1235835.3.peg.1598) and (fig|1235835.3.peg.2556) and (fig|1235835.3.peg.3095) and (fig|1235835.3.peg.3148) and (fig|1235835.3.peg.3123) and unknown genes and (fig|1235835.3.peg.1445) and (fig|1235835.3.peg.3131) and (fig|1235835.3.peg.3132) and (fig|1235835.3.peg.3386) and (fig|1235835.3.peg.735) and (fig|1235835.3.peg.290) and (fig|1235835.3.peg.3128) and (fig|1235835.3.peg.3133) and (fig|1235835.3.peg.3137) and unknown gene and (fig|1235835.3.peg.3140) and (fig|1235835.3.peg.3212) and (fig|1235835.3.peg.1637) and (fig|1235835.3.peg.2898) and unknown gene and (fig|1235835.3.peg.704) and (fig|1235835.3.peg.2946) and (fig|1235835.3.peg.3135) and (fig|1235835.3.peg.3267) and (fig|1235835.3.peg.3122) and (fig|1235835.3.peg.3129) and (fig|1235835.3.peg.1854) and unknown gene and (fig|1235835.3.peg.3150) and (fig|1235835.3.peg.1614) and (fig|1235835.3.peg.3117) and (fig|1235835.3.peg.1963) and (fig|1235835.3.peg.3121) and (fig|1235835.3.peg.685) and (fig|1235835.3.peg.3147) and (fig|1235835.3.peg.2942) and (fig|1235835.3.peg.178) and (fig|1235835.3.peg.3152) and (fig|1235835.3.peg.2366)

1889. cis 2 Methyl 5 isopropylhexa 2 5 dienal dehydrogenase
   H2O + NAD + cis 2 Methyl 5 isopropylhexa 2 5 dienal <-> NADH + 2 H + cis 2 Methyl 5 isopropylhexa 2 5 dienoic acid  (cytosol_0)
   Genes: (fig|1235835.3.peg.1657) or RefSeq.1235835.3.ASTA01000031.CDS.268781.269860.rev

1890. cobIalamin NAD oxidoreductase
   NAD + H + 2 Cbl <-> NADH + 2 Vitamin B12r  (cytosol_0)
   Genes: fig|1235835.3.peg.1676

1891. 4 hydroxy 5 phenyltetrahydro 1 3 oxazin 2 one NAD oxidoreductase
   NAD + 4 Hydroxy 5 phenyltetrahydro 1 3 oxazin 2 one <-> NADH + H + 5 Phenyl 1 3 oxazinane 2 4 dione  (cytosol_0)
   Genes: (fig|1235835.3.peg.2758) or (fig|1235835.3.peg.213)

1892. ATP dGMP phosphotransferase
   ATP + H + dGMP <-> ADP + dGDP  (cytosol_0)
   Genes: ((fig|1235835.3.peg.1179) or RefSeq.1235835.3.ASTA01000020.CDS.32823.33437.fwd) or ((fig|1235835.3.peg.1179) or RefSeq.1235835.3.ASTA01000020.CDS.32823.33437.fwd)

1893. Acetoin racemase
   ACTN <-> S Acetoin  (cytosol_0)
   Genes: RefSeq.1235835.3.ASTA01000014.CDS.64383.65051.fwd or (fig|1235835.3.peg.562)

1894. ATP 6 deoxy L galactose 1 phosphotransferase
   ATP + L Fucose <-> ADP + H + L Fucose 1 phosphate  (cytosol_0)
   Genes: fig|1235835.3.peg.1619

1895. Oxalate CoA ligase AMP forming
   ATP + CoA + Oxalate <-> PPi + AMP + Oxalyl CoA  (cytosol_0)
   Genes: fig|1235835.3.peg.3355

1896. alcophosphamide NAD oxidoreductase
   NADH + H + Aldophosphamide <-> NAD + Alcophosphamide  (cytosol_0)
   Genes: (fig|1235835.3.peg.2758) or (fig|1235835.3.peg.213)

1897. beta alanyl CoA ammonia lyase acryloyl CoA forming
   beta Alanyl CoA <-> NH3 + Acrylyl CoA  (cytosol_0)
   Genes: RefSeq.1235835.3.ASTA01000018.CDS.131311.132705.fwd or (fig|1235835.3.peg.1035)

1898. isohexadecanoyl Diacylglycerol kinase
   ATP + 1 2 Diisohexadecanoyl sn glycerol <-> ADP + 1 2 diisohexadecanoyl sn glycerol 3 phosphate  (cytosol_0)
   Genes: fig|1235835.3.peg.866

1899. L valine carboxy lyase 2 methylpropanamine forming
   H + L Valine <-> CO2 + Isobutylamine  (cytosol_0)
   Genes: fig|1235835.3.peg.1971

1900. Lysophospholipase L2 2 acylglycerophosphoglycerol n C14 1
   H2O + 2 Acyl sn glycero 3 phosphoglycerol tetradec 7 enoyl -> H + Glycerophosphoglycerol + tetradecenoate  (cytosol_0)
   Genes: fig|1235835.3.peg.1937

1901. ATP R mevalonate 5 phosphotransferase
   ATP + Mevalonic acid <-> ADP + H + 5 phosphomevalonate  (cytosol_0)
   Genes: fig|1235835.3.peg.2038

1902. R03544
   NADH + H + Butanal <-> NAD + n Butanol  (cytosol_0)
   Genes: ((fig|1235835.3.peg.397) or (fig|1235835.3.peg.3543)) and unknown gene

1903. 2 naphthylmethanol NAD oxidoreductase
   NAD + 2 Naphthylmethanol <-> NADH + H + 2 Naphthaldehyde  (cytosol_0)
   Genes: (fig|1235835.3.peg.2758) or (fig|1235835.3.peg.213)

1904. R06928
   H2O + NAD + 2 Naphthaldehyde <-> NADH + 2 H + 2 Naphthoic acid  (cytosol_0)
   Genes: (fig|1235835.3.peg.1657) or RefSeq.1235835.3.ASTA01000031.CDS.268781.269860.rev

1905. galactitol 1 phosphate NAD oxidoreductase
   NAD + Galactitol 1 phosphate <-> NADH + L Tagatose 6 phosphate  (cytosol_0)
   Genes: fig|1235835.3.peg.1132

1906. Sepiapterin aminohydrolase
   H2O + H + Sepiapterin <-> NH3 + Xanthopterin B2  (cytosol_0)
   Genes: fig|1235835.3.peg.1838

1907. primary
   NAD + 1 Alcohol <-> NADH + H + RCHO  (cytosol_0)
   Genes: (fig|1235835.3.peg.2758) or (fig|1235835.3.peg.213)

1908. UDPglucosamine 4 epimerase
   UDP glucosamine <-> UDP galactosamine  (cytosol_0)
   Genes: RefSeq.1235835.3.ASTA01000051.CDS.15906.16904.rev or (fig|1235835.3.peg.2650) or RefSeq.1235835.3.ASTA01000072.CDS.13611.14615.rev or (fig|1235835.3.peg.2160)

1909. R06789
   H2O + 2 Hydroxy 6 ketononatrienedioate -> H + Fumarate + Oxopent 4 enoate  (cytosol_0)
   Genes: fig|1235835.3.peg.3345

1910. 2 3 Dihydroxy 3 methylpentanoate hydro lyase
   2 3 Dihydroxy 3 methylvalerate -> H2O + 3MOP  (cytosol_0)
   Genes: RefSeq.1235835.3.ASTA01000064.CDS.34376.36082.rev or (fig|1235835.3.peg.2421)

1911. ATP R glycerate 2 phosphotransferase
   ATP + Glycerate <-> ADP + H + 2 Phospho D glycerate  (cytosol_0)
   Genes: fig|1235835.3.peg.3269

1912. R04917
   H2O + NADP + 5 2 Formylethyl 4 6 dihydroxypicolinate <-> NADPH + 2 H + 5 2 Carboxyethyl 4 6 dihydroxypicolinate  (cytosol_0)
   Genes: (fig|1235835.3.peg.1657) or RefSeq.1235835.3.ASTA01000031.CDS.268781.269860.rev

1913. R04916
   H2O + NAD + 5 2 Formylethyl 4 6 dihydroxypicolinate <-> NADH + 2 H + 5 2 Carboxyethyl 4 6 dihydroxypicolinate  (cytosol_0)
   Genes: (fig|1235835.3.peg.1657) or RefSeq.1235835.3.ASTA01000031.CDS.268781.269860.rev

1914. R08087
   H2O + NAD + R Citronellal <-> NADH + 2 H + Citronellate  (cytosol_0)
   Genes: (fig|1235835.3.peg.1657) or RefSeq.1235835.3.ASTA01000031.CDS.268781.269860.rev

1915. R08096
   H2O + NAD + S Citronellal <-> NADH + 2 H + Citronellate  (cytosol_0)
   Genes: (fig|1235835.3.peg.1657) or RefSeq.1235835.3.ASTA01000031.CDS.268781.269860.rev

1916. 3R 3 Hydroxybutanoyl acyl carrier protein hydro lyase
   D 3 Hydroxyhexanoyl acp <-> H2O + 2E Hexenoyl acp  (cytosol_0)
   Genes: RefSeq_._1235835_._3_._ASTA01000031_._CDS_._61783_._62967_._rev

1917. Hexanoyl acyl carrier protein malonyl CoA C acyltransferasedecarboxylating oxoacyl and enoyl reducing
   NADH + H + 2E Hexenoyl acp -> NAD + Hexanoyl ACP  (cytosol_0)
   Genes: RefSeq_._1235835_._3_._ASTA01000031_._CDS_._61783_._62967_._rev

1918. 3 Mercaptolactate NAD oxidoreductase
   NAD + 3 Mercaptolactate <-> NADH + H + Mercaptopyruvate  (cytosol_0)
   Genes: (fig|1235835.3.peg.1105) or RefSeq.1235835.3.ASTA01000071.CDS.14612.15565.fwd or (fig|1235835.3.peg.2609) or (fig|1235835.3.peg.2186)

1919. ATP erythritol 4 phosphotransferase
   ATP + Phycite <-> ADP + D Erythritol 4 phosphate  (cytosol_0)
   Genes: (fig|1235835.3.peg.2167) or RefSeq.1235835.3.ASTA01000051.CDS.24046.25533.rev

1920. R06063
   H2O + 5 Hydroxyisourate -> CO2 + H + R Allantoin  (cytosol_0)
   Genes: unknown gene

1921. ATP viomycin O phosphotransferase
   ATP + Viomycin <-> ADP + H + O Phosphoviomycin  (cytosol_0)
   Genes: fig|1235835.3.peg.866

1922. Acetoacetate CoA ligase AMP forming
   ATP + CoA + Acetoacetate -> PPi + AMP + H + Acetoacetyl CoA  (cytosol_0)
   Genes: (fig|1235835.3.peg.842) and unknown gene

1923. anteisopentadecanoyl Diacylglycerol kinase
   ATP + 1 2 Dianteisopentadecanoyl sn glycerol <-> ADP + 1 2 dianteisopentadecanoyl sn glycerol 3 phosphate  (cytosol_0)
   Genes: fig|1235835.3.peg.866

1924. ATP pantothenate 4 phosphotransferase
   ATP + PAN <-> ADP + H + 4 phosphopantothenate  (cytosol_0)
   Genes: (fig|1235835.3.peg.971) or (fig|1235835.3.peg.1060)

1925. ATP GTP 3 diphosphotransferase
   ATP + GTP <-> AMP + 2 H + Guanosine 5 triphosphate 3 diphosphate  (cytosol_0)
   Genes: fig|1235835.3.peg.1499

1926. ATP cytidine 5 phosphotransferase
   ATP + Cytidine <-> ADP + CMP + H  (cytosol_0)
   Genes: fig|1235835.3.peg.139

1927. O Phospho 4 hydroxy L threonine phospho lyase adding water
   H2O + 4 Phosphonooxy threonine -> Phosphate + 4 Hydroxy L threonine  (cytosol_0)
   Genes: (fig|1235835.3.peg.1803) or RefSeq.1235835.3.ASTA01000036.CDS.21819.23309.rev

1928. L arogenate hydro lyase decarboxylating L phenylalanine forming
   H + Pretyrosine -> H2O + CO2 + L Phenylalanine  (cytosol_0)
   Genes: fig|1235835.3.peg.1437

1929. UTP cytidine 5 phosphotransferase
   UTP + Cytidine <-> UDP + CMP + H  (cytosol_0)
   Genes: fig|1235835.3.peg.139

1930. Thiamin hydrolase
   H2O + Thiamin -> H + Toxopyrimidine + 4 Methyl 5 2 hydroxyethyl thiazole  (cytosol_0)
   Genes: (fig|1235835.3.peg.315) or (fig|1235835.3.peg.1846) or RefSeq.1235835.3.ASTA01000098.CDS.25443.26225.rev or (fig|1235835.3.peg.3277) or RefSeq.1235835.3.ASTA01000037.CDS.36483.37223.fwd

1931. Coproporphyrinogen oxygen oxidoreductasedecarboxylating
   O2 + 2 H + CoproporphyrinogenIII <-> 2 H2O + 2 CO2 + ProtoporphyrinogenIX  (cytosol_0)
   Genes: fig|1235835.3.peg.3057

1932. Lysophospholipase L2 2 acylglycerophosphoethanolamine n C14 1
   H2O + 2 Acyl sn glycero 3 phosphoethanolamine tetradec 7 enoyl -> H + Glycerophosphoethanolamine + tetradecenoate  (cytosol_0)
   Genes: fig|1235835.3.peg.1937

1933. 4 5 Dihydro 4 oxo 5 imidazolepropanoate hydro lyase
   H + 4 Imidazolone 5 propanoate <-> H2O + Urocanate  (cytosol_0)
   Genes: RefSeq_._1235835_._3_._ASTA01000031_._CDS_._267309_._268199_._rev or RefSeq_._1235835_._3_._ASTA01000065_._CDS_._7831_._8748_._fwd

1934. R06371
   H2O + 4 Isopropenyl 2 oxy cyclohexanecarboxyl CoA <-> H + 3 Isopropenylpimelyl CoA  (cytosol_0)
   Genes: fig|1235835.3.peg.3345

1935. ATP protein L histidine Npi phosphotransferase
   ATP + Protein histidine <-> ADP + H + Protein N pros phosphohistidine  (cytosol_0)
   Genes: (fig|1235835.3.peg.3398) or RefSeq.1235835.3.ASTA01000100.CDS.68727.69923.rev or RefSeq.1235835.3.ASTA01000018.CDS.107302.108495.fwd or (fig|1235835.3.peg.1004)

1936. Z phenylacetaldehyde oxime hydro lyase
   Z Phenylacetaldehyde oxime <-> H2O + Benzyl cyanide  (cytosol_0)
   Genes: RefSeq.1235835.3.ASTA01000093.CDS.121428.122621.fwd or (fig|1235835.3.peg.3182)

1937. Galactitol 1 phosphate NAD oxidoreductase
   NAD + Galactitol 1 phosphate <-> NADH + H + D Tagatose 6 phosphate  (cytosol_0)
   Genes: (fig|1235835.3.peg.1132) or (fig|1235835.3.peg.1132)

1938. ATP D tagatose 6 phosphate 1 phosphotransferase
   ATP + D Tagatose 6 phosphate <-> ADP + H + D Tagatose 1 6 biphosphate  (cytosol_0)
   Genes: (unknown gene and (fig|1235835.3.peg.1619)) or ((fig|1235835.3.peg.1953) or RefSeq.1235835.3.ASTA01000038.CDS.25242.26315.fwd or (fig|1235835.3.peg.626) or RefSeq.1235835.3.ASTA01000014.CDS.133779.134765.fwd) or RefSeq.1235835.3.ASTA01000031.CDS.110841.111725.fwd or ((fig|1235835.3.peg.679) or (fig|1235835.3.peg.2652))

1939. FACOAL140ISO
   ATP + CoA + fa1 -> PPi + AMP + fa1coa  (cytosol_0)
   Genes: fig|1235835.3.peg.842

1940. ATP pyridoxine 5 phosphotransferase
   ATP + Pyridoxol <-> ADP + H + Pyridoxine phosphate  (cytosol_0)
   Genes: (fig|1235835.3.peg.3269) or ((fig|1235835.3.peg.29) or RefSeq.1235835.3.ASTA01000001.CDS.26640.27542.fwd)

1941. S Malate NADP oxidoreductaseoxaloacetate decarboxylating
   NADP + L Malate -> NADPH + CO2 + Pyruvate  (cytosol_0)
   Genes: fig|1235835.3.peg.674

1942. Hg NADP oxidoreductase
   NADP + Hg <-> NADPH + H + Hg2  (cytosol_0)
   Genes: fig|1235835.3.peg.1676

1943. ATP pyridoxal 5 phosphotransferase
   ATP + PM <-> ADP + H + Pyridoxamine phosphate  (cytosol_0)
   Genes: (fig|1235835.3.peg.3269) or ((fig|1235835.3.peg.29) or RefSeq.1235835.3.ASTA01000001.CDS.26640.27542.fwd)

1944. Phenylacetaldehyde NAD oxidoreductase
   H2O + NAD + alpha Tolualdehyde <-> NADH + H + PACT  (cytosol_0)
   Genes: RefSeq_._1235835_._3_._ASTA01000098_._CDS_._11428_._12675_._rev

1945. 3R 3 Hydroxybutanoyl acyl carrier protein hydro lyase
   D 3 Hydroxydodecanoyl acp <-> H2O + 2E Dodecenoyl acp  (cytosol_0)
   Genes: RefSeq_._1235835_._3_._ASTA01000031_._CDS_._61783_._62967_._rev

1946. Dodecanoyl acyl carrier protein malonyl CoA C acyltransferasedecarboxylating oxoacyl and enoyl reducing
   NADH + 2 H + 2E Dodecenoyl acp -> NAD + Dodecanoyl ACP  (cytosol_0)
   Genes: RefSeq_._1235835_._3_._ASTA01000031_._CDS_._61783_._62967_._rev

1947. Deoxycytidine aminohydrolase
   H2O + H + Deoxycytidine -> NH3 + Deoxyuridine  (cytosol_0)
   Genes: (RefSeq.1235835.3.ASTA01000063.CDS.9272.9682.rev or (fig|1235835.3.peg.2382)) or (fig|1235835.3.peg.558)

1948. salicylaldehyde NAD oxidoreductase
   H2O + NAD + Salicylaldehyde <-> NADH + 2 H + SALC  (cytosol_0)
   Genes: (fig|1235835.3.peg.1657) or RefSeq.1235835.3.ASTA01000031.CDS.268781.269860.rev

1949. 2 Phosphoglycolate phosphohydrolase
   H2O + 2 Phosphoglycolate -> Phosphate + Glycolate  (cytosol_0)
   Genes: (fig|1235835.3.peg.126) or (fig|1235835.3.peg.1588)

1950. trichloroethanol NAD oxidoreductase
   NADH + H + Chloral hydrate <-> H2O + NAD + Trichloroethanol  (cytosol_0)
   Genes: (fig|1235835.3.peg.2758) or (fig|1235835.3.peg.213)

1951. R07678
   Phosphate + H + GDP L galactose <-> GDP + L Galactose 1 phosphate  (cytosol_0)
   Genes: fig|1235835.3.peg.2379

1952. 2 mercaptoethanesulfonate acetoacetate NADP oxidoreductase decarboxylating
   NADP + Acetoacetate + CoM <-> NADPH + CO2 + 2 Oxopropyl CoM  (cytosol_0)
   Genes: RefSeq_._1235835_._3_._ASTA01000004_._CDS_._33239_._34168_._fwd

1953. sulfopyruvate carboxy lyase
   H + 3 Sulfopyruvate <-> CO2 + Sulfoacetaldehyde  (cytosol_0)
   Genes: RefSeq.1235835.3.ASTA01000075.CDS.22163.23284.rev or (fig|1235835.3.peg.2757)

1954. Protein L serine epimerase
   Protein serine <-> Protein D serine  (cytosol_0)
   Genes: RefSeq.1235835.3.ASTA01000038.CDS.37658.38479.rev or (fig|1235835.3.peg.1965)

1955. CMP N acetylneuraminate alpha N acetylneuraminyl 2 3 beta D galactoside alpha 2 8 N acetylneuraminyltransferase
   CMP N acetylneuraminate + GM3 <-> CMP + H + GD3  (cytosol_0)
   Genes: fig|1235835.3.peg.1579

1956. D Mannonate NAD 5 oxidoreductase
   NAD + D Mannonate <-> NADH + H + D Fructuronate  (cytosol_0)
   Genes: fig|1235835.3.peg.2133

1957. D glucuronate aldose ketose isomerase
   Glucuronate <-> D Fructuronate  (cytosol_0)
   Genes: ((fig|1235835.3.peg.1867) or (fig|1235835.3.peg.3067)) or RefSeq.1235835.3.ASTA01000004.CDS.76646.77371.fwd

1958. 4 Carboxymuconolactone carboxy lyase
   H + 4 Carboxymuconolactone -> CO2 + 3 oxoadipate enol lactone  (cytosol_0)
   Genes: (fig|1235835.3.peg.392) or RefSeq.1235835.3.ASTA01000008.CDS.27316.27645.fwd

1959. 4 carboxymethylbut 3 en 4 olide enol lactonohydrolase
   H2O + 3 oxoadipate enol lactone -> H + 3 Oxoadipate  (cytosol_0)
   Genes: fig|1235835.3.peg.2955

1960. FACOAL170ISO
   ATP + CoA + fa11 -> PPi + AMP + fa11coa  (cytosol_0)
   Genes: fig|1235835.3.peg.842

1961. ATP N ribosylnicotinamide 5 phosphotransferase
   ATP + N Ribosylnicotinamide <-> ADP + H + Nicotinamide ribonucleotide  (cytosol_0)
   Genes: fig|1235835.3.peg.2904

1962. ATP nicotinamide nucleotide adenylyltransferase
   ATP + Nicotinamide ribonucleotide <-> NAD + PPi  (cytosol_0)
   Genes: ((fig|1235835.3.peg.2517) or (fig|1235835.3.peg.1818)) or (fig|1235835.3.peg.1610)

1963. hydroxycinnamoyl CoA anthocyanidin 3 5 diglucoside 5 O glucoside 6 O hydroxycinnamoyltransferase
   4 Coumaroyl CoA + Delphin <-> CoA + Delphinidin 3 O beta D glucoside 5 O 6 coumaroyl beta D glucoside  (cytosol_0)
   Genes: fig|1235835.3.peg.1794

1964. retinol NAD oxidoreductase
   NAD + Retinol <-> NADH + H + Retinal  (cytosol_0)
   Genes: (fig|1235835.3.peg.2758) or (fig|1235835.3.peg.213)

1965. CMP N acetylneuraminate alpha N acetylneuraminyl 2 3 beta D galactoside alpha 2 8 N acetylneuraminyltransferase
   CMP N acetylneuraminate + alpha N Acetylneuraminyl 2 3 beta D galactosyl R <-> CMP + H + alpha N Acetylneuraminyl 2 8 alpha N acetylneuraminyl 2 3 beta D galactosyl R  (cytosol_0)
   Genes: fig|1235835.3.peg.1579

1966. Lysophospholipase L1 2 acylglycerophosphoethanolamine n C18 0 periplasm
   H2O + H + L 2 Lysophosphatidylethanolamine -> Glycerophosphoethanolamine + ocdca  (cytosol_0)
   Genes: fig|1235835.3.peg.1937

1967. 1 hydroxymethylnaphthalene NAD oxidoreductase
   NAD + 1 Naphthalenemethanol <-> NADH + H + 1 Naphthaldehyde  (cytosol_0)
   Genes: (fig|1235835.3.peg.2758) or (fig|1235835.3.peg.213)

1968. R06918
   H2O + NAD + 1 Naphthaldehyde <-> NADH + 2 H + 1 Naphthoic acid  (cytosol_0)
   Genes: (fig|1235835.3.peg.1657) or RefSeq.1235835.3.ASTA01000031.CDS.268781.269860.rev

1969. all trans Retinol 11 cis trans isomerase
   Retinol <-> 11 cis Retinol  (cytosol_0)
   Genes: RefSeq_._1235835_._3_._ASTA01000036_._CDS_._17320_._18093_._fwd

1970. 4 aminobutanal NAD 1 oxidoreductase
   H2O + NAD + 4 Aminobutanal -> NADH + 2 H + GABA  (cytosol_0)
   Genes: (fig|1235835.3.peg.1657) or RefSeq.1235835.3.ASTA01000031.CDS.268781.269860.rev

1971. 2 phenyl 1 3 propanediol monocarbamate NAD oxidoreductase
   NAD + 2 Phenyl 1 3 propanediol monocarbamate <-> NADH + H + 3 Carbamoyl 2 phenylpropionaldehyde  (cytosol_0)
   Genes: (fig|1235835.3.peg.2758) or (fig|1235835.3.peg.213)

1972. S Methyl 3 phospho 1 thio D glycerate phosphohydrolase
   H2O + S Methyl 3 phospho 1 thio D glycerate <-> Phosphate + H + S Methyl 1 thio D glycerate  (cytosol_0)
   Genes: (fig|1235835.3.peg.126) or (fig|1235835.3.peg.1588)

1973. ATP NAD 2 phosphotransferase
   ATP + NAD <-> NADP + ADP + H  (cytosol_0)
   Genes: fig|1235835.3.peg.1583

1974. Lysolecithin 2 3 acylmutase
   3 Lysolecithin <-> 2 Lysolecithin  (cytosol_0)
   Genes: (fig|1235835.3.peg.2198) or RefSeq.1235835.3.ASTA01000053.CDS.2540.3880.fwd

1975. R07417
   H2O + NAD + gamma glutamyl gamma butyraldehyde -> NADH + 2 H + gamma Glutamyl GABA  (cytosol_0)
   Genes: (fig|1235835.3.peg.1657) or RefSeq.1235835.3.ASTA01000031.CDS.268781.269860.rev

1976. FACOAL150ISO
   ATP + CoA + fa3 -> PPi + AMP + fa3coa  (cytosol_0)
   Genes: fig|1235835.3.peg.842

1977. RXN 5183c
   NADPH + H + N2 Acetyl L aminoadipyl delta phosphate -> NADP + Phosphate + N2 Acetyl L aminoadipate semialdehyde  (cytosol_0)
   Genes: (fig|1235835.3.peg.1657) or RefSeq.1235835.3.ASTA01000031.CDS.268781.269860.rev

1978. R03634
   H2O + Stachyose -> Galactose + Melitose  (cytosol_0)
   Genes: (fig|1235835.3.peg.722) or (fig|1235835.3.peg.2035)

1979. Raffinose galactohydrolase
   H2O + Melitose -> Sucrose + Galactose  (cytosol_0)
   Genes: (fig|1235835.3.peg.722) or (fig|1235835.3.peg.2035)

1980. Cytidine aminohydrolase
   H2O + H + Cytidine -> NH3 + Uridine  (cytosol_0)
   Genes: (RefSeq.1235835.3.ASTA01000063.CDS.9272.9682.rev or (fig|1235835.3.peg.2382)) or (fig|1235835.3.peg.558)

1981. dTDP 6 deoxy L mannose NADP 4 oxidoreductase
   NADP + dTDP rhamnose <-> NADPH + H + dTDP 4 oxo L rhamnose  (cytosol_0)
   Genes: (RefSeq.1235835.3.ASTA01000018.CDS.20827.21666.rev or (fig|1235835.3.peg.915)) or (RefSeq.1235835.3.ASTA01000018.CDS.20827.21666.rev or (fig|1235835.3.peg.915))

1982. dTDP 4 dehydro 6 deoxy D glucose 3 5 epimerase
   dTDP 4 oxo 6 deoxy D glucose <-> dTDP 4 oxo L rhamnose  (cytosol_0)
   Genes: (fig|1235835.3.peg.917) or RefSeq.1235835.3.ASTA01000018.CDS.22714.23268.rev or (fig|1235835.3.peg.268) or RefSeq.1235835.3.ASTA01000006.CDS.32593.33171.rev

1983. Dihydrolipoamide NAD oxidoreductase
   NAD + Dihydrolipoamide <-> NADH + H + Lipoamide  (cytosol_0)
   Genes: fig|1235835.3.peg.256

1984. 3R 3 Hydroxypalmitoyl acyl carrier protein hydro lyase
   R 3 hydroxypalmitoyl acyl carrierprotein <-> H2O + 2E Hexadecenoyl acp  (cytosol_0)
   Genes: RefSeq_._1235835_._3_._ASTA01000031_._CDS_._61783_._62967_._rev

1985. Hexadecanoyl acyl carrier protein malonyl CoA C acyltransferasedecarboxylating oxoacyl and enoyl reducing
   NADH + H + 2E Hexadecenoyl acp -> NAD + hexadecanoyl acp  (cytosol_0)
   Genes: RefSeq_._1235835_._3_._ASTA01000031_._CDS_._61783_._62967_._rev

1986. 2 6 dihydroxypseudooxynicotinehydrolase
   H2O + 2 6 Dihydroxypseudooxynicotine <-> H + 2 6 Dihydroxypyridine + 4 Methylaminobutyrate  (cytosol_0)
   Genes: fig|1235835.3.peg.3345

1987. R06935
   H2O + NAD + 4 Hydroxymethylsalicylaldehyde <-> NADH + 2 H + 4 Hydroxymethylsalicylate  (cytosol_0)
   Genes: (fig|1235835.3.peg.1657) or RefSeq.1235835.3.ASTA01000031.CDS.268781.269860.rev

1988. 3D 3 54 Trihydroxycyclohexane 1 2 dione acylhydrolase decyclizing
   H2O + DKDI -> H + 5 Deoxy glucuronic acid  (cytosol_0)
   Genes: fig|1235835.3.peg.3345

1989. Lysophospholipase L2 2 acylglycerophosphotidate n C14 1
   H2O + 2 tetradec 7 enoyl sn glycerol 3 phosphate -> 2 H + Glycerol 3 phosphate + tetradecenoate  (cytosol_0)
   Genes: fig|1235835.3.peg.1937

1990. biuret amidohydrolase
   H2O + Biuret <-> NH3 + Allophanate  (cytosol_0)
   Genes: (fig|1235835.3.peg.1184) or RefSeq.1235835.3.ASTA01000020.CDS.37676.38146.fwd

1991. urea 1 carboxylate amidohydrolase
   H2O + 3 H + Allophanate -> 2 CO2 + 2 NH3  (cytosol_0)
   Genes: (fig|1235835.3.peg.979) and (fig|1235835.3.peg.978)

1992. 5 Aminopentanoate lipoate oxidoreductase cyclizing
   5 Aminopentanoate + Lipoate <-> D Proline + Dihydrolipoate  (cytosol_0)
   Genes: RefSeq_._1235835_._3_._ASTA01000100_._CDS_._3488_._4477_._fwd

1993. diacylglycerol kinase n C12 0
   ATP + 1 2 Diacyl sn glycerol didodecanoyl <-> ADP + 1 2 didodecanoyl sn glycerol 3 phosphate  (cytosol_0)
   Genes: fig|1235835.3.peg.866

1994. hydroxycinnamoyl CoA anthocyanidin 3 5 diglucoside 5 O glucoside 6 O hydroxycinnamoyltransferase
   Caffeoyl CoA + Pelargonin <-> CoA + Pelargonidin 3 glucoside 5 caffeoylglucoside  (cytosol_0)
   Genes: fig|1235835.3.peg.1794

1995. 5 deoxy 5 fluorocytidine aminohydrolase
   H2O + H + 5 Deoxy 5 fluorocytidine <-> NH3 + Doxifluridine  (cytosol_0)
   Genes: fig|1235835.3.peg.558

1996. R05594
   2 H2O + 6 Ketoxycyclohex 1 ene 1 carboxyl CoA <-> H + 3 Hydroxypimelyl CoA  (cytosol_0)
   Genes: fig|1235835.3.peg.3345

1997. 5 hydroxyisourate amidohydrolase
   H2O + 5 Hydroxyisourate -> H + 5 Hydroxy 2 oxo 4 ureido 2 5 dihydro 1H imidazole 5 carboxylate  (cytosol_0)
   Genes: fig|1235835.3.peg.991

1998. R06605
   5 Hydroxy 2 oxo 4 ureido 2 5 dihydro 1H imidazole 5 carboxylate -> CO2 + R Allantoin  (cytosol_0)
   Genes: unknown gene

1999. 2 Dehydro 3 deoxy L arabinonate hydro lyase
   2 Dehydro 3 deoxy L pentonate -> H2O + 2 5 Dioxopentanoate  (cytosol_0)
   Genes: RefSeq.1235835.3.ASTA01000037.CDS.12042.13073.fwd or RefSeq.1235835.3.ASTA01000037.CDS.13141.14088.fwd or (fig|1235835.3.peg.1820) or (fig|1235835.3.peg.1819)

2000. ATP 5 methyldeoxycytidine 5 phosphate phosphotransferase
   ATP + Deoxy 5 methylcytidylate <-> ADP + 5 Methyldeoxycytidine diphosphate  (cytosol_0)
   Genes: RefSeq_._1235835_._3_._ASTA01000031_._CDS_._255205_._255918_._fwd

2001. Succinyl CoA L homoserine O succinyltransferase
   Succinyl CoA + L Homoserine -> CoA + O Succinyl L homoserine  (cytosol_0)
   Genes: (fig|1235835.3.peg.2347) or RefSeq.1235835.3.ASTA01000061.CDS.3093.4022.fwd

2002. D mannonate hydro lyase
   D Mannonate -> H2O + 2 keto 3 deoxygluconate  (cytosol_0)
   Genes: RefSeq.1235835.3.ASTA01000050.CDS.12326.13402.rev or (fig|1235835.3.peg.1878) or (fig|1235835.3.peg.2134)

2003. ATP D galacturonate 1 phosphotransferase
   ATP + D Galacturonate <-> ADP + H + D Galacturonate 1 phosphate  (cytosol_0)
   Genes: fig|1235835.3.peg.139

2004. hydroxycinnamoyl CoA anthocyanidin 3 5 diglucoside 5 O glucoside 6 O hydroxycinnamoyltransferase
   4 Coumaroyl CoA + Cyanin <-> CoA + Cyanidin 3 O beta D glucoside 5 O 6 coumaroyl beta D glucoside  (cytosol_0)
   Genes: fig|1235835.3.peg.1794

2005. R06064
   H2O + 5 Hydroxyisourate -> CO2 + H + Allantoin  (cytosol_0)
   Genes: unknown gene

2006. S dihydroorotate quinone oxidoreductase
   S Dihydroorotate + Ubiquinone 8 -> Orotate + Ubiquinol 8  (cytosol_0)
   Genes: RefSeq_._1235835_._3_._ASTA01000081_._CDS_._23248_._24159_._rev

2007. GTP 8 9 hydrolase
   H2O + GTP -> Formamidopyrimidine nucleoside triphosphate  (cytosol_0)
   Genes: (fig|1235835.3.peg.561) or RefSeq.1235835.3.ASTA01000014.CDS.61832.63523.fwd

2008. 3 4 dihydroxyphenylethyleneglycol NAD oxidoreductase
   NAD + 3 4 Dihydroxyphenylethyleneglycol <-> NADH + H + 3 4 Dihydroxymandelaldehyde  (cytosol_0)
   Genes: (fig|1235835.3.peg.2758) or (fig|1235835.3.peg.213)

2009. D mannose 6 phosphate 1 6 phosphomutase
   D mannose 6 phosphate <-> D Mannose1 phosphate  (cytosol_0)
   Genes: (fig|1235835.3.peg.823) or (fig|1235835.3.peg.2517) or (fig|1235835.3.peg.1198)

2010. GTP alpha D mannose 1 phosphate guanylyltransferase
   GTP + D Mannose1 phosphate <-> PPi + GDP mannose  (cytosol_0)
   Genes: ((fig|1235835.3.peg.2517) or (fig|1235835.3.peg.1818)) or ((fig|1235835.3.peg.2517) or (fig|1235835.3.peg.1818))

2011. Cystathionine L homocysteine lyase deaminating
   H2O + Cystathionine -> NH3 + Pyruvate + Homocysteine  (cytosol_0)
   Genes: fig|1235835.3.peg.1412

2012. 2 Methylpropanoyl CoA oxygen 2 3 oxidoreductase
   O2 + 2 Isobutyryl CoA -> 2 H2O + 2 Methacrylyl CoA  (cytosol_0)
   Genes: RefSeq_._1235835_._3_._ASTA01000031_._CDS_._58693_._59832_._rev or RefSeq_._1235835_._3_._ASTA01000123_._CDS_._1853_._2992_._fwd

2013. isotetradecanoyl Diacylglycerol kinase
   ATP + 1 2 Diisotetradecanoyl sn glycerol <-> ADP + 1 2 diisotetradecanoyl sn glycerol 3 phosphate  (cytosol_0)
   Genes: fig|1235835.3.peg.866

2014. R04649
   CMP N acetylneuraminate + GM1 <-> CMP + H + GD1b  (cytosol_0)
   Genes: fig|1235835.3.peg.1579

2015. 3R 3 Hydroxybutanoyl acyl carrier protein hydro lyase
   R 3 Hydroxydecanoyl acyl carrier protein <-> H2O + H + 2E Decenoyl acp  (cytosol_0)
   Genes: RefSeq_._1235835_._3_._ASTA01000031_._CDS_._61783_._62967_._rev

2016. Decanoyl acyl carrier protein malonyl CoA C acyltransferasedecarboxylating oxoacyl and enoyl reducing
   NADH + 2 H + 2E Decenoyl acp -> NAD + Decanoyl ACP  (cytosol_0)
   Genes: RefSeq_._1235835_._3_._ASTA01000031_._CDS_._61783_._62967_._rev

2017. S Lactoylglutathione hydrolase
   H2O + R S Lactoylglutathione -> GSH + H + D Lactate  (cytosol_0)
   Genes: fig|1235835.3.peg.1501

2018. S Alkyl L cysteine S oxide alkyl sulfenate lyase
   S Alkyl L cysteine S oxide <-> Dehydroalanine + Alkyl sulfenate  (cytosol_0)
   Genes: fig|1235835.3.peg.1412

2019. L arogenate NAD oxidoreductase
   NAD + Pretyrosine -> NADH + CO2 + L Tyrosine  (cytosol_0)
   Genes: fig|1235835.3.peg.192

2020. diacylglycerol kinase n C14 0
   ATP + 1 2 Diacyl sn glycerol ditetradecanoyl <-> ADP + 1 2 ditetradecanoyl sn glycerol 3 phosphate  (cytosol_0)
   Genes: fig|1235835.3.peg.866

2021. diacylglycerol kinase n C16 1
   ATP + 1 2 Diacyl sn glycerol dihexadec 9 enoyl <-> ADP + 1 2 dihexadec 9 enoyl sn glycerol 3 phosphate  (cytosol_0)
   Genes: fig|1235835.3.peg.866

2022. 2 Hydroxybutyrate NAD oxidoreductase
   NAD + 2 Hydroxybutyrate <-> NADH + H + 2 Oxobutyrate  (cytosol_0)
   Genes: (fig|1235835.3.peg.1105) or RefSeq.1235835.3.ASTA01000071.CDS.14612.15565.fwd or (fig|1235835.3.peg.2609) or (fig|1235835.3.peg.2186)

2023. R05549
   H2O + Manninotriose -> Galactose + Melibiose  (cytosol_0)
   Genes: (fig|1235835.3.peg.722) or (fig|1235835.3.peg.2035)

2024. protoheme ferro lyase protoporphyrin forming
   Heme + 2 H -> Protoporphyrin + Fe2  (cytosol_0)
   Genes: unknown gene

2025. protoporphyrinogen IX oxygen oxidoreductase
   6 H2O + 2 Protoporphyrin -> 3 O2 + 2 ProtoporphyrinogenIX  (cytosol_0)
   Genes: unknown gene

2026. ATP thiamin phosphate phosphotransferase
   ATP + H + Thiamine phosphate -> ADP + TPP  (cytosol_0)
   Genes: unknown gene

2027. ammonia ferricytochrome c oxidoreductase
   2 H2O + NH3 + 6 Cytochrome c3 -> 8 H + Nitrite + 6 Cytochrome c2  (cytosol_0)
   Genes: unknown gene

2028. NIRBD RXNc
   3 NADH + 5 H + Nitrite -> 2 H2O + 3 NAD + NH3  (cytosol_0)
   Genes: (fig|1235835.3.peg.2361) or (fig|1235835.3.peg.2360)

2029. Nitrite reductase NADPH
   3 NADPH + 5 H + Nitrite -> 2 H2O + 3 NADP + NH3  (cytosol_0)
   Genes: (fig|1235835.3.peg.2361) or (fig|1235835.3.peg.2360)

2030. Ammonia ferredoxin oxidoreductase
   8 H + Nitrite + 6 Reducedferredoxin -> 2 H2O + NH3 + 6 Oxidizedferredoxin  (cytosol_0)
   Genes: unknown gene

2031. Uroporphyrinogen III carboxy lyase
   4 CO2 + CoproporphyrinogenIII -> 4 H + UroporphyrinogenIII  (cytosol_0)
   Genes: unknown gene

2032. Nicotinamide ribonucleotide phosphohydrolase
   H2O + Nicotinamide ribonucleotide -> Phosphate + N Ribosylnicotinamide  (cytosol_0)
   Genes: (fig|484018.6.peg.39) or (fig|484018.6.peg.2680) or (fig|484018.6.peg.40)

2033. ATP N ribosylnicotinamide 5 phosphotransferase
   ATP + N Ribosylnicotinamide <-> ADP + H + Nicotinamide ribonucleotide  (cytosol_0)
   Genes: fig|484018.6.peg.883

2034. ATP nicotinamide nucleotide adenylyltransferase
   ATP + Nicotinamide ribonucleotide <-> NAD + PPi  (cytosol_0)
   Genes: ((fig|484018.6.peg.2611) or (fig|484018.6.peg.1134)) or (fig|484018.6.peg.3419)

2035. Sedoheptulose 1 7 bisphosphate 1 phosphohydrolase
   H2O + Sedoheptulose 1 7 bisphosphate -> Phosphate + Sedoheptulose7 phosphate  (cytosol_0)
   Genes: fig|484018.6.peg.2028

2036. ATP Sedoheptulose 7 phosphate 1 phosphotransferase
   ATP + Sedoheptulose7 phosphate <-> ADP + H + Sedoheptulose 1 7 bisphosphate  (cytosol_0)
   Genes: (fig|484018.6.peg.2897) or (fig|484018.6.peg.1554) or (fig|484018.6.peg.2855)

2037. D glycero beta D manno heptose 7 phosphate aldose ketose isomerase
   Sedoheptulose7 phosphate -> D Glycero D manno heptose7 phosphate  (cytosol_0)
   Genes: unknown gene

2038. ATP D glycero beta D manno heptose 7 phosphate 1 phosphotransferase
   ATP + D Glycero D manno heptose7 phosphate -> ADP + H + D Glycero D manno heptose1 7 bisphosphate  (cytosol_0)
   Genes: unknown gene

2039. D glycero beta D manno heptose 1 7 bisphosphate 7 phosphohydrolase
   H2O + D Glycero D manno heptose1 7 bisphosphate -> Phosphate + D Glycero D manno heptose1 phosphate  (cytosol_0)
   Genes: unknown gene

2040. ATP D glycero beta D manno heptose 1 phosphate adenylyltransferase
   ATP + D Glycero D manno heptose1 phosphate -> PPi + ADP D glycero D manno heptose  (cytosol_0)
   Genes: unknown gene

2041. UDP glucose NAD 6 oxidoreductase
   H2O + 2 NAD + UDP glucose <-> 2 NADH + 3 H + UDPglucuronate  (cytosol_0)
   Genes: fig|1235835.3.peg.276

2042. ATP alpha D glucose 1 phosphate adenylyltransferase
   ATP + Glucose 1 phosphate <-> PPi + ADPglucose  (cytosol_0)
   Genes: (RefSeq.1235835.3.ASTA01000004.CDS.15622.16836.fwd or (fig|1235835.3.peg.172)) and (fig|1235835.3.peg.173)

2043. glycogen synthase ADPGlc
   ADPglucose + glycogenn 1 <-> ADP + Glycogen  (cytosol_0)
   Genes: fig|1235835.3.peg.174

2044. 1 4 alpha glucan branching enzyme
   Phosphate + Glycogen <-> Glucose 1 phosphate + glycogenn 1  (cytosol_0)
   Genes: fig|1235835.3.peg.3198

2045. dTTP alpha D glucose 1 phosphate thymidylyltransferase
   Glucose 1 phosphate + TTP <-> PPi + dTDPglucose  (cytosol_0)
   Genes: RefSeq.1235835.3.ASTA01000018.CDS.25676.26554.rev or (fig|1235835.3.peg.921)

2046. dTDPglucose 4 6 hydro lyase
   dTDPglucose -> H2O + dTDP 4 oxo 6 deoxy D glucose  (cytosol_0)
   Genes: (fig|1235835.3.peg.916) or (fig|1235835.3.peg.277) or RefSeq.1235835.3.ASTA01000018.CDS.21663.22703.rev

2047. UTP alpha D glucose 1 phosphate uridylyltransferase
   UTP + Glucose 1 phosphate <-> PPi + UDP glucose  (cytosol_0)
   Genes: fig|1235835.3.peg.875

2048. UDP glucose 4 6 hydro lyase UDP 4 dehydro 6 deoxy D glucose forming
   UDP glucose <-> H2O + UDP 4 oxo 6 deoxy D glucose  (cytosol_0)
   Genes: RefSeq.1235835.3.ASTA01000050.CDS.12326.13402.rev or (fig|1235835.3.peg.1878) or (fig|1235835.3.peg.2134)

2049. UDPglucose gibberellin 2 O beta D glucosyltransferase
   UDP glucose + Gibberellin <-> UDP + Gibberellin 2 O beta D glucoside  (cytosol_0)
   Genes: RefSeq_._1235835_._3_._ASTA01000004_._CDS_._13574_._15580_._fwd

2050. isoheptadecanoyl UDP glucosyltransferase monoglucosyl
   UDP glucose + 1 2 Diisoheptadecanoyl sn glycerol -> UDP + Monoglucosyl 1 2 diisoheptadecanoylglycerol  (cytosol_0)
   Genes: unknown gene

2051. isoheptadecanoyl UDP glucosyltransferase diglucosyl
   UDP glucose + Monoglucosyl 1 2 diisoheptadecanoylglycerol -> UDP + Diglucosyl 1 2 diisoheptadecanoylglycerol  (cytosol_0)
   Genes: unknown gene

2052. anteisoheptadecanoyl UDP glucosyltransferase monoglucosyl
   UDP glucose + 1 2 Dianteisoheptadecanoyl sn glycerol -> UDP + Monoglucosyl 1 2 dianteisoheptadecanoylglycerol  (cytosol_0)
   Genes: unknown gene

2053. anteisoheptadecanoyl UDP glucosyltransferase diglucosyl
   UDP glucose + Monoglucosyl 1 2 dianteisoheptadecanoylglycerol -> UDP + Diglucosyl 1 2 dianteisoheptadecanoylglycerol  (cytosol_0)
   Genes: unknown gene

2054. stearoyl UDP glucosyltransferase monoglucosyl
   UDP glucose + 1 2 Diacyl sn glycerol dioctadecanoyl -> UDP + Monoglucosyl 1 2 distearoylglycerol  (cytosol_0)
   Genes: unknown gene

2055. stearoyl UDP glucosyltransferase diglucosyl
   UDP glucose + Monoglucosyl 1 2 distearoylglycerol -> UDP + Diglucosyl 1 2 distearoylglycerol  (cytosol_0)
   Genes: unknown gene

2056. Sedoheptulose 1 7 bisphosphate 1 phosphohydrolase
   H2O + Sedoheptulose 1 7 bisphosphate -> Phosphate + Sedoheptulose7 phosphate  (cytosol_0)
   Genes: fig|1235835.3.peg.1524